Phosphatidylinositol signaling system in Saccharomyces cerevisiae S288C (part 1 of 2)
Subsystem of The Consensus Genome-Scale Metabolic Model of Yeast (ankueken/concordant_complexes), a genome-scale metabolic model of Saccharomyces cerevisiae S288C. It holds 216 reactions and 22 genes.

1. 4PP-IP5 pyrophosphorylation to 4,5-PP2-IP4
   4-diphospho-1D-myo-inositol pentakisphosphate + ATP + H+ -> 4,5-bis(diphospho)-1D-myo-inositol tetrakisphosphate + ADP  (cytoplasm)
   Genes: KCS1 [YDR017C]
   Note: NOTES: model.S(601,57) curated (PR #222) | model.S(610,57) curated (PR #222)

2. 5-diphosphoinositol-1,2,3,4,6-pentakisphosphate synthase
   ATP + myo-inositol hexakisphosphate -> 5-diphospho-1D-myo-inositol pentakisphosphate + ADP  (cytoplasm)
   Genes: KCS1 [YDR017C]
   Note: NOTES: model.S(601,66) curated (PR #222)

3. 6PP-IP5 pyrophosphorylation to 5,6-PP2-IP4
   6-diphospho-1D-myo-inositol pentakisphosphate + ATP + H+ -> 5,6-bis(diphospho)-1D-myo-inositol tetrakisphosphate + ADP  (cytoplasm)
   Genes: KCS1 [YDR017C]
   Note: NOTES: alternative MetaNetX ID MNXR112453 (PR #220) | alternative KEGG ID R08964 (PR #220) | model.S(601,76) curated (PR #222) | model.S(610,76) curated (PR #222)

4. diphosphoinositol-1,3,4,6-tetrakisphosphate synthase
   ATP + 2 H+ + myo-inositol 1,3,4,5,6-pentakisphosphate + 2 phosphate -> 5,6-bis(diphospho)-1D-myo-inositol tetrakisphosphate + ADP + 2 H2O  (cytoplasm)
   Genes: KCS1 [YDR017C]
   Note: NOTES: model.S(601,315) curated (PR #222)

5. myo-inositol 1-phosphatase
   1D-myo-inositol 1-phosphate + H2O -> myo-inositol + phosphate  (cytoplasm)
   Genes: INM2 [YDR287W] or INM1 [YHR046C]

6. CDP-diacylglycerol synthase (1-16:0, 2-16:1), ER membrane
   H+ + phosphatidate (1-16:0, 2-16:1) + CTP <-> diphosphate + CDP-diacylglycerol (1-16:0, 2-16:1)  (endoplasmic reticulum membrane)
   Genes: CDS1 [YBR029C]

7. PI synthase (1-16:0, 2-16:1), ER membrane
   CDP-diacylglycerol (1-16:0, 2-16:1) + myo-inositol -> 2 H+ + CMP + 1-phosphatidyl-1D-myo-inositol (1-16:0, 2-16:1)  (endoplasmic reticulum membrane)
   Genes: PIS1 [YPR113W]
   Note: NOTES: model.S(1281,1146) curated (PR #222)

8. CDP-diacylglycerol synthase (1-16:1, 2-16:1), ER membrane
   H+ + phosphatidate (1-16:1, 2-16:1) + CTP <-> diphosphate + CDP-diacylglycerol (1-16:1, 2-16:1)  (endoplasmic reticulum membrane)
   Genes: CDS1 [YBR029C]

9. PI synthase (1-16:1, 2-16:1), ER membrane
   CDP-diacylglycerol (1-16:1, 2-16:1) + myo-inositol -> 2 H+ + CMP + 1-phosphatidyl-1D-myo-inositol (1-16:1, 2-16:1)  (endoplasmic reticulum membrane)
   Genes: PIS1 [YPR113W]
   Note: NOTES: model.S(1281,1147) curated (PR #222)

10. CDP-diacylglycerol synthase (1-18:0, 2-16:1), ER membrane
   H+ + phosphatidate (1-18:0, 2-16:1) + CTP <-> diphosphate + CDP-diacylglycerol (1-18:0, 2-16:1)  (endoplasmic reticulum membrane)
   Genes: CDS1 [YBR029C]

11. PI synthase (1-18:0, 2-16:1), ER membrane
   CDP-diacylglycerol (1-18:0, 2-16:1) + myo-inositol -> 2 H+ + CMP + 1-phosphatidyl-1D-myo-inositol (1-18:0, 2-16:1)  (endoplasmic reticulum membrane)
   Genes: PIS1 [YPR113W]
   Note: NOTES: model.S(1281,1148) curated (PR #222)

12. CDP-diacylglycerol synthase (1-18:1, 2-16:1), ER membrane
   H+ + phosphatidate (1-18:1, 2-16:1) + CTP <-> diphosphate + CDP-diacylglycerol (1-18:1, 2-16:1)  (endoplasmic reticulum membrane)
   Genes: CDS1 [YBR029C]

13. PI synthase (1-18:1, 2-16:1), ER membrane
   CDP-diacylglycerol (1-18:1, 2-16:1) + myo-inositol -> 2 H+ + CMP + 1-phosphatidyl-1D-myo-inositol (1-18:1, 2-16:1)  (endoplasmic reticulum membrane)
   Genes: PIS1 [YPR113W]
   Note: NOTES: model.S(1281,1149) curated (PR #222)

14. CDP-diacylglycerol synthase (1-16:0, 2-18:1), ER membrane
   H+ + phosphatidate (1-16:0, 2-18:1) + CTP <-> diphosphate + CDP-diacylglycerol (1-16:0, 2-18:1)  (endoplasmic reticulum membrane)
   Genes: CDS1 [YBR029C]

15. PI synthase (1-16:0, 2-18:1), ER membrane
   CDP-diacylglycerol (1-16:0, 2-18:1) + myo-inositol -> 2 H+ + CMP + 1-phosphatidyl-1D-myo-inositol (1-16:0, 2-18:1)  (endoplasmic reticulum membrane)
   Genes: PIS1 [YPR113W]
   Note: NOTES: model.S(1281,1150) curated (PR #222)

16. CDP-diacylglycerol synthase (1-16:1, 2-18:1), ER membrane
   H+ + phosphatidate (1-16:1, 2-18:1) + CTP <-> diphosphate + CDP-diacylglycerol (1-16:1, 2-18:1)  (endoplasmic reticulum membrane)
   Genes: CDS1 [YBR029C]

17. PI synthase (1-16:1, 2-18:1), ER membrane
   CDP-diacylglycerol (1-16:1, 2-18:1) + myo-inositol -> 2 H+ + CMP + 1-phosphatidyl-1D-myo-inositol (1-16:1, 2-18:1)  (endoplasmic reticulum membrane)
   Genes: PIS1 [YPR113W]
   Note: NOTES: model.S(1281,1151) curated (PR #222)

18. CDP-diacylglycerol synthase (1-18:0, 2-18:1), ER membrane
   H+ + phosphatidate (1-18:0, 2-18:1) + CTP <-> diphosphate + CDP-diacylglycerol (1-18:0, 2-18:1)  (endoplasmic reticulum membrane)
   Genes: CDS1 [YBR029C]

19. PI synthase (1-18:0, 2-18:1), ER membrane
   CDP-diacylglycerol (1-18:0, 2-18:1) + myo-inositol -> 2 H+ + CMP + 1-phosphatidyl-1D-myo-inositol (1-18:0, 2-18:1)  (endoplasmic reticulum membrane)
   Genes: PIS1 [YPR113W]
   Note: NOTES: model.S(1281,1152) curated (PR #222)

20. CDP-diacylglycerol synthase (1-18:1, 2-18:1), ER membrane
   H+ + phosphatidate (1-18:1, 2-18:1) + CTP <-> diphosphate + CDP-diacylglycerol (1-18:1, 2-18:1)  (endoplasmic reticulum membrane)
   Genes: CDS1 [YBR029C]

21. PI synthase (1-18:1, 2-18:1), ER membrane
   CDP-diacylglycerol (1-18:1, 2-18:1) + myo-inositol -> 2 H+ + CMP + 1-phosphatidyl-1D-myo-inositol (1-18:1, 2-18:1)  (endoplasmic reticulum membrane)
   Genes: PIS1 [YPR113W]
   Note: NOTES: model.S(1281,1153) curated (PR #222)

22. CDP-diacylglycerol synthase (1-16:0, 2-16:1), mitochondrial membrane
   phosphatidate (1-16:0, 2-16:1) + CTP + H+ <-> diphosphate + CDP-diacylglycerol (1-16:0, 2-16:1)  (mitochondrial membrane)
   Genes: CDS1 [YBR029C]

23. CDP-diacylglycerol synthase (1-16:1, 2-16:1), mitochondrial membrane
   CTP + H+ + phosphatidate (1-16:1, 2-16:1) <-> diphosphate + CDP-diacylglycerol (1-16:1, 2-16:1)  (mitochondrial membrane)
   Genes: CDS1 [YBR029C]

24. CDP-diacylglycerol synthase (1-18:0, 2-16:1), mitochondrial membrane
   CTP + H+ + phosphatidate (1-18:0, 2-16:1) <-> diphosphate + CDP-diacylglycerol (1-18:0, 2-16:1)  (mitochondrial membrane)
   Genes: CDS1 [YBR029C]

25. CDP-diacylglycerol synthase (1-18:1, 2-16:1), mitochondrial membrane
   CTP + H+ + phosphatidate (1-18:1, 2-16:1) <-> diphosphate + CDP-diacylglycerol (1-18:1, 2-16:1)  (mitochondrial membrane)
   Genes: CDS1 [YBR029C]

26. CDP-diacylglycerol synthase (1-16:0, 2-18:1), mitochondrial membrane
   CTP + H+ + phosphatidate (1-16:0, 2-18:1) <-> diphosphate + CDP-diacylglycerol (1-16:0, 2-18:1)  (mitochondrial membrane)
   Genes: CDS1 [YBR029C]

27. CDP-diacylglycerol synthase (1-16:1, 2-18:1), mitochondrial membrane
   CTP + H+ + phosphatidate (1-16:1, 2-18:1) <-> diphosphate + CDP-diacylglycerol (1-16:1, 2-18:1)  (mitochondrial membrane)
   Genes: CDS1 [YBR029C]

28. phosphatidylinositol 4-kinase (1-16:0, 2-16:1), vacuolar membrane
   H+ + 1-phosphatidyl-1D-myo-inositol (1-16:0, 2-16:1) + ATP -> ADP + 1-phosphatidyl-1D-myo-inositol 4-phosphate (1-16:0, 2-16:1)  (vacuolar membrane)
   Genes: LSB6 [YJL100W]
   Note: NOTES: model.S(1658,1512) curated (PR #222)

29. phosphatidylinositol 4-kinase (1-16:1, 2-16:1), vacuolar membrane
   H+ + ATP + 1-phosphatidyl-1D-myo-inositol (1-16:1, 2-16:1) -> ADP + 1-phosphatidyl-1D-myo-inositol 4-phosphate (1-16:1, 2-16:1)  (vacuolar membrane)
   Genes: LSB6 [YJL100W]
   Note: NOTES: model.S(1658,1513) curated (PR #222)

30. phosphatidylinositol 4-kinase (1-18:0, 2-16:1), vacuolar membrane
   H+ + ATP + 1-phosphatidyl-1D-myo-inositol (1-18:0, 2-16:1) -> ADP + 1-phosphatidyl-1D-myo-inositol 4-phosphate (1-18:0, 2-16:1)  (vacuolar membrane)
   Genes: LSB6 [YJL100W]
   Note: NOTES: model.S(1658,1514) curated (PR #222)

31. phosphatidylinositol 4-kinase (1-18:1, 2-16:1), vacuolar membrane
   H+ + ATP + 1-phosphatidyl-1D-myo-inositol (1-18:1, 2-16:1) -> ADP + 1-phosphatidyl-1D-myo-inositol 4-phosphate (1-18:1, 2-16:1)  (vacuolar membrane)
   Genes: LSB6 [YJL100W]
   Note: NOTES: model.S(1658,1515) curated (PR #222)

32. phosphatidylinositol 4-kinase (1-16:0, 2-18:1), vacuolar membrane
   H+ + ATP + 1-phosphatidyl-1D-myo-inositol (1-16:0, 2-18:1) -> ADP + 1-phosphatidyl-1D-myo-inositol 4-phosphate (1-16:0, 2-18:1)  (vacuolar membrane)
   Genes: LSB6 [YJL100W]
   Note: NOTES: model.S(1658,1516) curated (PR #222)

33. phosphatidylinositol 4-kinase (1-16:1, 2-18:1), vacuolar membrane
   H+ + ATP + 1-phosphatidyl-1D-myo-inositol (1-16:1, 2-18:1) -> ADP + 1-phosphatidyl-1D-myo-inositol 4-phosphate (1-16:1, 2-18:1)  (vacuolar membrane)
   Genes: LSB6 [YJL100W]
   Note: NOTES: model.S(1658,1517) curated (PR #222)

34. phosphatidylinositol 4-kinase (1-18:0, 2-18:1), vacuolar membrane
   H+ + ATP + 1-phosphatidyl-1D-myo-inositol (1-18:0, 2-18:1) -> ADP + 1-phosphatidyl-1D-myo-inositol 4-phosphate (1-18:0, 2-18:1)  (vacuolar membrane)
   Genes: LSB6 [YJL100W]
   Note: NOTES: model.S(1658,1518) curated (PR #222)

35. phosphatidylinositol 4-kinase (1-18:1, 2-18:1), vacuolar membrane
   H+ + ATP + 1-phosphatidyl-1D-myo-inositol (1-18:1, 2-18:1) -> ADP + 1-phosphatidyl-1D-myo-inositol 4-phosphate (1-18:1, 2-18:1)  (vacuolar membrane)
   Genes: LSB6 [YJL100W]
   Note: NOTES: model.S(1658,1519) curated (PR #222)

36. phosphatidylinositol 4-kinase (1-16:0, 2-16:1), nucleus
   ATP + H+ + 1-phosphatidyl-1D-myo-inositol (1-16:0, 2-16:1) -> ADP + 1-phosphatidyl-1D-myo-inositol 4-phosphate (1-16:0, 2-16:1)  (nucleus)
   Genes: PIK1 [YNL267W]
   Note: NOTES: model.S(607,1528) curated (PR #222)

37. PI 4-P 5-kinase (1-16:0, 2-16:1), nucleus
   ATP + H+ + 1-phosphatidyl-1D-myo-inositol 4-phosphate (1-16:0, 2-16:1) -> ADP + 1-phosphatidyl-1D-myo-inositol 4,5-bisphosphate (1-16:0, 2-16:1)  (nucleus)
   Genes: MSS4 [YDR208W]
   Note: NOTES: model.S(607,1544) curated (PR #222)

38. PI 4,5-P2 phospholipase C (1-16:0, 2-16:1), nucleus
   H2O + 1-phosphatidyl-1D-myo-inositol 4,5-bisphosphate (1-16:0, 2-16:1) -> 1D-myo-inositol 1,4,5-trisphosphate + 6 H+ + diglyceride (1-16:0, 2-16:1)  (nucleus)
   Genes: PLC1 [YPL268W]
   Note: NOTES: model.S(607,1764) curated (PR #222)

39. inositol-1,4,5-triphosphate 6-kinase, nucleus
   1D-myo-inositol 1,4,5-trisphosphate + ATP -> 1D-myo-inositol 1,4,5,6-tetrakisphosphate + ADP + H+  (nucleus)
   Genes: ARG82 [YDR173C]
   Note: NOTES: model.S(607,459) curated (PR #222)

40. inositol-1,4,5,6- tetrakisphosphate 3-kinase, nucleus
   1D-myo-inositol 1,4,5,6-tetrakisphosphate + ATP -> ADP + H+ + myo-inositol 1,3,4,5,6-pentakisphosphate  (nucleus)
   Genes: ARG82 [YDR173C]
   Note: NOTES: model.S(607,458) curated (PR #222)

41. inositol-1,3,4,5,6-pentakisphosphate 2-kinase
   ATP + myo-inositol 1,3,4,5,6-pentakisphosphate -> ADP + H+ + myo-inositol hexakisphosphate  (nucleus)
   Genes: IPK1 [YDR315C]
   Note: NOTES: model.S(607,456) curated (PR #222)

42. inositol-1,4,5-trisphosphate 3-kinase, nucleus
   1D-myo-inositol 1,4,5-trisphosphate + ATP -> 1D-myo-inositol 1,3,4,5-tetrakisphosphate + ADP + H+  (nucleus)
   Genes: ARG82 [YDR173C]
   Note: NOTES: model.S(607,460) curated (PR #222)

43. inositol-1,3,4,5-triphosphate 6-kinase, nucleus
   1D-myo-inositol 1,3,4,5-tetrakisphosphate + ATP -> ADP + H+ + myo-inositol 1,3,4,5,6-pentakisphosphate  (nucleus)
   Genes: ARG82 [YDR173C]
   Note: NOTES: model.S(607,457) curated (PR #222)

44. phosphatidylinositol 4-kinase (1-16:1, 2-16:1), nucleus
   ATP + H+ + 1-phosphatidyl-1D-myo-inositol (1-16:1, 2-16:1) -> ADP + 1-phosphatidyl-1D-myo-inositol 4-phosphate (1-16:1, 2-16:1)  (nucleus)
   Genes: PIK1 [YNL267W]
   Note: NOTES: model.S(607,1529) curated (PR #222)

45. PI 4-P 5-kinase (1-16:1, 2-16:1), nucleus
   ATP + H+ + 1-phosphatidyl-1D-myo-inositol 4-phosphate (1-16:1, 2-16:1) -> ADP + 1-phosphatidyl-1D-myo-inositol 4,5-bisphosphate (1-16:1, 2-16:1)  (nucleus)
   Genes: MSS4 [YDR208W]
   Note: NOTES: model.S(607,1545) curated (PR #222)

46. PI 4,5-P2 phospholipase C (1-16:1, 2-16:1), nucleus
   H2O + 1-phosphatidyl-1D-myo-inositol 4,5-bisphosphate (1-16:1, 2-16:1) -> 1D-myo-inositol 1,4,5-trisphosphate + 6 H+ + diglyceride (1-16:1, 2-16:1)  (nucleus)
   Genes: PLC1 [YPL268W]
   Note: NOTES: model.S(607,1765) curated (PR #222)

47. phosphatidylinositol 4-kinase (1-18:0, 2-16:1), nucleus
   ATP + H+ + 1-phosphatidyl-1D-myo-inositol (1-18:0, 2-16:1) -> ADP + 1-phosphatidyl-1D-myo-inositol 4-phosphate (1-18:0, 2-16:1)  (nucleus)
   Genes: PIK1 [YNL267W]
   Note: NOTES: model.S(607,1530) curated (PR #222)

48. PI 4-P 5-kinase (1-18:0, 2-16:1), nucleus
   ATP + H+ + 1-phosphatidyl-1D-myo-inositol 4-phosphate (1-18:0, 2-16:1) -> ADP + 1-phosphatidyl-1D-myo-inositol 4,5-bisphosphate (1-18:0, 2-16:1)  (nucleus)
   Genes: MSS4 [YDR208W]
   Note: NOTES: model.S(607,1546) curated (PR #222)

49. PI 4,5-P2 phospholipase C (1-18:0, 2-16:1), nucleus
   H2O + 1-phosphatidyl-1D-myo-inositol 4,5-bisphosphate (1-18:0, 2-16:1) -> 1D-myo-inositol 1,4,5-trisphosphate + 6 H+ + diglyceride (1-18:0, 2-16:1)  (nucleus)
   Genes: PLC1 [YPL268W]
   Note: NOTES: model.S(607,1766) curated (PR #222)

50. phosphatidylinositol 4-kinase (1-18:1, 2-16:1), nucleus
   ATP + H+ + 1-phosphatidyl-1D-myo-inositol (1-18:1, 2-16:1) -> ADP + 1-phosphatidyl-1D-myo-inositol 4-phosphate (1-18:1, 2-16:1)  (nucleus)
   Genes: PIK1 [YNL267W]
   Note: NOTES: model.S(607,1531) curated (PR #222)

51. PI 4-P 5-kinase (1-18:1, 2-16:1), nucleus
   ATP + H+ + 1-phosphatidyl-1D-myo-inositol 4-phosphate (1-18:1, 2-16:1) -> ADP + 1-phosphatidyl-1D-myo-inositol 4,5-bisphosphate (1-18:1, 2-16:1)  (nucleus)
   Genes: MSS4 [YDR208W]
   Note: NOTES: model.S(607,1547) curated (PR #222)

52. PI 4,5-P2 phospholipase C (1-18:1, 2-16:1), nucleus
   H2O + 1-phosphatidyl-1D-myo-inositol 4,5-bisphosphate (1-18:1, 2-16:1) -> 1D-myo-inositol 1,4,5-trisphosphate + 6 H+ + diglyceride (1-18:1, 2-16:1)  (nucleus)
   Genes: PLC1 [YPL268W]
   Note: NOTES: model.S(607,1767) curated (PR #222)

53. phosphatidylinositol 4-kinase (1-16:0, 2-18:1), nucleus
   ATP + H+ + 1-phosphatidyl-1D-myo-inositol (1-16:0, 2-18:1) -> ADP + 1-phosphatidyl-1D-myo-inositol 4-phosphate (1-16:0, 2-18:1)  (nucleus)
   Genes: PIK1 [YNL267W]
   Note: NOTES: model.S(607,1532) curated (PR #222)

54. PI 4-P 5-kinase (1-16:0, 2-18:1), nucleus
   ATP + H+ + 1-phosphatidyl-1D-myo-inositol 4-phosphate (1-16:0, 2-18:1) -> ADP + 1-phosphatidyl-1D-myo-inositol 4,5-bisphosphate (1-16:0, 2-18:1)  (nucleus)
   Genes: MSS4 [YDR208W]
   Note: NOTES: model.S(607,1548) curated (PR #222)

55. PI 4,5-P2 phospholipase C (1-16:0, 2-18:1), nucleus
   H2O + 1-phosphatidyl-1D-myo-inositol 4,5-bisphosphate (1-16:0, 2-18:1) -> 1D-myo-inositol 1,4,5-trisphosphate + 6 H+ + diglyceride (1-16:0, 2-18:1)  (nucleus)
   Genes: PLC1 [YPL268W]
   Note: NOTES: model.S(607,1768) curated (PR #222)

56. phosphatidylinositol 4-kinase (1-16:1, 2-18:1), nucleus
   ATP + H+ + 1-phosphatidyl-1D-myo-inositol (1-16:1, 2-18:1) -> ADP + 1-phosphatidyl-1D-myo-inositol 4-phosphate (1-16:1, 2-18:1)  (nucleus)
   Genes: PIK1 [YNL267W]
   Note: NOTES: model.S(607,1533) curated (PR #222)

57. PI 4-P 5-kinase (1-16:1, 2-18:1), nucleus
   ATP + H+ + 1-phosphatidyl-1D-myo-inositol 4-phosphate (1-16:1, 2-18:1) -> ADP + 1-phosphatidyl-1D-myo-inositol 4,5-bisphosphate (1-16:1, 2-18:1)  (nucleus)
   Genes: MSS4 [YDR208W]
   Note: NOTES: model.S(607,1549) curated (PR #222)

58. PI 4,5-P2 phospholipase C (1-16:1, 2-18:1), nucleus
   H2O + 1-phosphatidyl-1D-myo-inositol 4,5-bisphosphate (1-16:1, 2-18:1) -> 1D-myo-inositol 1,4,5-trisphosphate + 6 H+ + diglyceride (1-16:1, 2-18:1)  (nucleus)
   Genes: PLC1 [YPL268W]
   Note: NOTES: model.S(607,1769) curated (PR #222)

59. phosphatidylinositol 4-kinase (1-18:0, 2-18:1), nucleus
   ATP + H+ + 1-phosphatidyl-1D-myo-inositol (1-18:0, 2-18:1) -> ADP + 1-phosphatidyl-1D-myo-inositol 4-phosphate (1-18:0, 2-18:1)  (nucleus)
   Genes: PIK1 [YNL267W]
   Note: NOTES: model.S(607,1534) curated (PR #222)

60. PI 4-P 5-kinase (1-18:0, 2-18:1), nucleus
   ATP + H+ + 1-phosphatidyl-1D-myo-inositol 4-phosphate (1-18:0, 2-18:1) -> ADP + 1-phosphatidyl-1D-myo-inositol 4,5-bisphosphate (1-18:0, 2-18:1)  (nucleus)
   Genes: MSS4 [YDR208W]
   Note: NOTES: model.S(607,1550) curated (PR #222)

61. PI 4,5-P2 phospholipase C (1-18:0, 2-18:1), nucleus
   H2O + 1-phosphatidyl-1D-myo-inositol 4,5-bisphosphate (1-18:0, 2-18:1) -> 1D-myo-inositol 1,4,5-trisphosphate + 6 H+ + diglyceride (1-18:0, 2-18:1)  (nucleus)
   Genes: PLC1 [YPL268W]
   Note: NOTES: model.S(607,1770) curated (PR #222)

62. phosphatidylinositol 4-kinase (1-18:1, 2-18:1), nucleus
   ATP + H+ + 1-phosphatidyl-1D-myo-inositol (1-18:1, 2-18:1) -> ADP + 1-phosphatidyl-1D-myo-inositol 4-phosphate (1-18:1, 2-18:1)  (nucleus)
   Genes: PIK1 [YNL267W]
   Note: NOTES: model.S(607,1535) curated (PR #222)

63. PI 4-P 5-kinase (1-18:1, 2-18:1), nucleus
   ATP + H+ + 1-phosphatidyl-1D-myo-inositol 4-phosphate (1-18:1, 2-18:1) -> ADP + 1-phosphatidyl-1D-myo-inositol 4,5-bisphosphate (1-18:1, 2-18:1)  (nucleus)
   Genes: MSS4 [YDR208W]
   Note: NOTES: model.S(607,1551) curated (PR #222)

64. PI 4,5-P2 phospholipase C (1-18:1, 2-18:1), nucleus
   H2O + 1-phosphatidyl-1D-myo-inositol 4,5-bisphosphate (1-18:1, 2-18:1) -> 1D-myo-inositol 1,4,5-trisphosphate + 6 H+ + diglyceride (1-18:1, 2-18:1)  (nucleus)
   Genes: PLC1 [YPL268W]
   Note: NOTES: model.S(607,1771) curated (PR #222)

65. phosphatidylinositol 3-kinase (1-16:0, 2-16:1), vacuolar membrane
   H+ + 1-phosphatidyl-1D-myo-inositol (1-16:0, 2-16:1) + ATP -> ADP + 1-phosphatidyl-1D-myo-inositol 3-phosphate (1-16:0, 2-16:1)  (vacuolar membrane)
   Genes: VPS15 [YBR097W] and VPS34 [YLR240W]
   Note: NOTES: model.S(1658,1536) curated (PR #222)

66. PI 3-P 5-kinase (1-16:0, 2-16:1), vacuolar membrane
   H+ + ATP + 1-phosphatidyl-1D-myo-inositol 3-phosphate (1-16:0, 2-16:1) -> ADP + 1-phosphatidyl-1D-myo-inositol 3,5-bisphosphate (1-16:0, 2-16:1)  (vacuolar membrane)
   Genes: FAB1 [YFR019W]
   Note: NOTES: model.S(1658,1560) curated (PR #222)

67. phosphatidylinositol 3-kinase (1-16:1, 2-16:1), vacuolar membrane
   H+ + ATP + 1-phosphatidyl-1D-myo-inositol (1-16:1, 2-16:1) -> ADP + 1-phosphatidyl-1D-myo-inositol 3-phosphate (1-16:1, 2-16:1)  (vacuolar membrane)
   Genes: VPS15 [YBR097W] and VPS34 [YLR240W]
   Note: NOTES: model.S(1658,1537) curated (PR #222)

68. PI 3-P 5-kinase (1-16:1, 2-16:1), vacuolar membrane
   H+ + ATP + 1-phosphatidyl-1D-myo-inositol 3-phosphate (1-16:1, 2-16:1) -> ADP + 1-phosphatidyl-1D-myo-inositol 3,5-bisphosphate (1-16:1, 2-16:1)  (vacuolar membrane)
   Genes: FAB1 [YFR019W]
   Note: NOTES: model.S(1658,1561) curated (PR #222)

69. phosphatidylinositol 3-kinase (1-18:0, 2-16:1), vacuolar membrane
   H+ + ATP + 1-phosphatidyl-1D-myo-inositol (1-18:0, 2-16:1) -> ADP + 1-phosphatidyl-1D-myo-inositol 3-phosphate (1-18:0, 2-16:1)  (vacuolar membrane)
   Genes: VPS15 [YBR097W] and VPS34 [YLR240W]
   Note: NOTES: model.S(1658,1538) curated (PR #222)

70. PI 3-P 5-kinase (1-18:0, 2-16:1), vacuolar membrane
   H+ + ATP + 1-phosphatidyl-1D-myo-inositol 3-phosphate (1-18:0, 2-16:1) -> ADP + 1-phosphatidyl-1D-myo-inositol 3,5-bisphosphate (1-18:0, 2-16:1)  (vacuolar membrane)
   Genes: FAB1 [YFR019W]
   Note: NOTES: model.S(1658,1562) curated (PR #222)

71. phosphatidylinositol 3-kinase (1-18:1, 2-16:1), vacuolar membrane
   H+ + ATP + 1-phosphatidyl-1D-myo-inositol (1-18:1, 2-16:1) -> ADP + 1-phosphatidyl-1D-myo-inositol 3-phosphate (1-18:1, 2-16:1)  (vacuolar membrane)
   Genes: VPS15 [YBR097W] and VPS34 [YLR240W]
   Note: NOTES: model.S(1658,1539) curated (PR #222)

72. PI 3-P 5-kinase (1-18:1, 2-16:1), vacuolar membrane
   H+ + ATP + 1-phosphatidyl-1D-myo-inositol 3-phosphate (1-18:1, 2-16:1) -> ADP + 1-phosphatidyl-1D-myo-inositol 3,5-bisphosphate (1-18:1, 2-16:1)  (vacuolar membrane)
   Genes: FAB1 [YFR019W]
   Note: NOTES: model.S(1658,1563) curated (PR #222)

73. phosphatidylinositol 3-kinase (1-16:0, 2-18:1), vacuolar membrane
   H+ + ATP + 1-phosphatidyl-1D-myo-inositol (1-16:0, 2-18:1) -> ADP + 1-phosphatidyl-1D-myo-inositol 3-phosphate (1-16:0, 2-18:1)  (vacuolar membrane)
   Genes: VPS15 [YBR097W] and VPS34 [YLR240W]
   Note: NOTES: model.S(1658,1540) curated (PR #222)

74. PI 3-P 5-kinase (1-16:0, 2-18:1), vacuolar membrane
   H+ + ATP + 1-phosphatidyl-1D-myo-inositol 3-phosphate (1-16:0, 2-18:1) -> ADP + 1-phosphatidyl-1D-myo-inositol 3,5-bisphosphate (1-16:0, 2-18:1)  (vacuolar membrane)
   Genes: FAB1 [YFR019W]
   Note: NOTES: model.S(1658,1564) curated (PR #222)

75. phosphatidylinositol 3-kinase (1-16:1, 2-18:1), vacuolar membrane
   H+ + ATP + 1-phosphatidyl-1D-myo-inositol (1-16:1, 2-18:1) -> ADP + 1-phosphatidyl-1D-myo-inositol 3-phosphate (1-16:1, 2-18:1)  (vacuolar membrane)
   Genes: VPS15 [YBR097W] and VPS34 [YLR240W]
   Note: NOTES: model.S(1658,1541) curated (PR #222)

76. PI 3-P 5-kinase (1-16:1, 2-18:1), vacuolar membrane
   H+ + ATP + 1-phosphatidyl-1D-myo-inositol 3-phosphate (1-16:1, 2-18:1) -> ADP + 1-phosphatidyl-1D-myo-inositol 3,5-bisphosphate (1-16:1, 2-18:1)  (vacuolar membrane)
   Genes: FAB1 [YFR019W]
   Note: NOTES: model.S(1658,1565) curated (PR #222)

77. phosphatidylinositol 3-kinase (1-18:0, 2-18:1), vacuolar membrane
   H+ + ATP + 1-phosphatidyl-1D-myo-inositol (1-18:0, 2-18:1) -> ADP + 1-phosphatidyl-1D-myo-inositol 3-phosphate (1-18:0, 2-18:1)  (vacuolar membrane)
   Genes: VPS15 [YBR097W] and VPS34 [YLR240W]
   Note: NOTES: model.S(1658,1542) curated (PR #222)

78. PI 3-P 5-kinase (1-18:0, 2-18:1), vacuolar membrane
   H+ + ATP + 1-phosphatidyl-1D-myo-inositol 3-phosphate (1-18:0, 2-18:1) -> ADP + 1-phosphatidyl-1D-myo-inositol 3,5-bisphosphate (1-18:0, 2-18:1)  (vacuolar membrane)
   Genes: FAB1 [YFR019W]
   Note: NOTES: model.S(1658,1566) curated (PR #222)

79. phosphatidylinositol 3-kinase (1-18:1, 2-18:1), vacuolar membrane
   H+ + ATP + 1-phosphatidyl-1D-myo-inositol (1-18:1, 2-18:1) -> ADP + 1-phosphatidyl-1D-myo-inositol 3-phosphate (1-18:1, 2-18:1)  (vacuolar membrane)
   Genes: VPS15 [YBR097W] and VPS34 [YLR240W]
   Note: NOTES: model.S(1658,1543) curated (PR #222)

80. PI 3-P 5-kinase (1-18:1, 2-18:1), vacuolar membrane
   H+ + ATP + 1-phosphatidyl-1D-myo-inositol 3-phosphate (1-18:1, 2-18:1) -> ADP + 1-phosphatidyl-1D-myo-inositol 3,5-bisphosphate (1-18:1, 2-18:1)  (vacuolar membrane)
   Genes: FAB1 [YFR019W]
   Note: NOTES: model.S(1658,1567) curated (PR #222)

81. PI 4,5-P2 phospholipase C (1-16:0, 2-16:1), cytoplasm
   H2O + 1-phosphatidyl-1D-myo-inositol 4,5-bisphosphate (1-16:0, 2-16:1) -> 6 H+ + diglyceride (1-16:0, 2-16:1) + 1D-myo-inositol 1,4,5-trisphosphate  (cytoplasm)
   Genes: PLC1 [YPL268W]
   Note: NOTES: model.S(601,1756) curated (PR #222)

82. PI 4,5-P2 phospholipase C (1-16:1, 2-16:1), cytoplasm
   H2O + 1-phosphatidyl-1D-myo-inositol 4,5-bisphosphate (1-16:1, 2-16:1) -> 6 H+ + 1D-myo-inositol 1,4,5-trisphosphate + diglyceride (1-16:1, 2-16:1)  (cytoplasm)
   Genes: PLC1 [YPL268W]
   Note: NOTES: model.S(601,1757) curated (PR #222)

83. PI 4,5-P2 phospholipase C (1-18:0, 2-16:1), cytoplasm
   H2O + 1-phosphatidyl-1D-myo-inositol 4,5-bisphosphate (1-18:0, 2-16:1) -> 6 H+ + 1D-myo-inositol 1,4,5-trisphosphate + diglyceride (1-18:0, 2-16:1)  (cytoplasm)
   Genes: PLC1 [YPL268W]
   Note: NOTES: model.S(601,1758) curated (PR #222)

84. PI 4,5-P2 phospholipase C (1-18:1, 2-16:1), cytoplasm
   H2O + 1-phosphatidyl-1D-myo-inositol 4,5-bisphosphate (1-18:1, 2-16:1) -> 6 H+ + 1D-myo-inositol 1,4,5-trisphosphate + diglyceride (1-18:1, 2-16:1)  (cytoplasm)
   Genes: PLC1 [YPL268W]
   Note: NOTES: model.S(601,1759) curated (PR #222)

85. PI 4,5-P2 phospholipase C (1-16:0, 2-18:1), cytoplasm
   H2O + 1-phosphatidyl-1D-myo-inositol 4,5-bisphosphate (1-16:0, 2-18:1) -> 6 H+ + 1D-myo-inositol 1,4,5-trisphosphate + diglyceride (1-16:0, 2-18:1)  (cytoplasm)
   Genes: PLC1 [YPL268W]
   Note: NOTES: model.S(601,1760) curated (PR #222)

86. PI 4,5-P2 phospholipase C (1-16:1, 2-18:1), cytoplasm
   H2O + 1-phosphatidyl-1D-myo-inositol 4,5-bisphosphate (1-16:1, 2-18:1) -> 6 H+ + 1D-myo-inositol 1,4,5-trisphosphate + diglyceride (1-16:1, 2-18:1)  (cytoplasm)
   Genes: PLC1 [YPL268W]
   Note: NOTES: model.S(601,1761) curated (PR #222)

87. PI 4,5-P2 phospholipase C (1-18:0, 2-18:1), cytoplasm
   H2O + 1-phosphatidyl-1D-myo-inositol 4,5-bisphosphate (1-18:0, 2-18:1) -> 6 H+ + 1D-myo-inositol 1,4,5-trisphosphate + diglyceride (1-18:0, 2-18:1)  (cytoplasm)
   Genes: PLC1 [YPL268W]
   Note: NOTES: model.S(601,1762) curated (PR #222)

88. PI 4,5-P2 phospholipase C (1-18:1, 2-18:1), cytoplasm
   H2O + 1-phosphatidyl-1D-myo-inositol 4,5-bisphosphate (1-18:1, 2-18:1) -> 6 H+ + 1D-myo-inositol 1,4,5-trisphosphate + diglyceride (1-18:1, 2-18:1)  (cytoplasm)
   Genes: PLC1 [YPL268W]
   Note: NOTES: model.S(601,1763) curated (PR #222)

89. PI 3-P phosphatase (1-16:0, 2-16:1), ER membrane
   H2O + 1-phosphatidyl-1D-myo-inositol 3-phosphate (1-16:0, 2-16:1) -> 2 H+ + phosphate + 1-phosphatidyl-1D-myo-inositol (1-16:0, 2-16:1)  (endoplasmic reticulum membrane)
   Genes: SAC1 [YKL212W]
   Note: NOTES: model.S(1281,1802) curated (PR #222)

90. PI 3-P phosphatase (1-16:1, 2-16:1), ER membrane
   H2O + 1-phosphatidyl-1D-myo-inositol 3-phosphate (1-16:1, 2-16:1) -> 2 H+ + phosphate + 1-phosphatidyl-1D-myo-inositol (1-16:1, 2-16:1)  (endoplasmic reticulum membrane)
   Genes: SAC1 [YKL212W]
   Note: NOTES: model.S(1281,1803) curated (PR #222)

91. PI 3-P phosphatase (1-18:0, 2-16:1), ER membrane
   H2O + 1-phosphatidyl-1D-myo-inositol 3-phosphate (1-18:0, 2-16:1) -> 2 H+ + phosphate + 1-phosphatidyl-1D-myo-inositol (1-18:0, 2-16:1)  (endoplasmic reticulum membrane)
   Genes: SAC1 [YKL212W]
   Note: NOTES: model.S(1281,1804) curated (PR #222)

92. PI 3-P phosphatase (1-18:1, 2-16:1), ER membrane
   H2O + 1-phosphatidyl-1D-myo-inositol 3-phosphate (1-18:1, 2-16:1) -> 2 H+ + phosphate + 1-phosphatidyl-1D-myo-inositol (1-18:1, 2-16:1)  (endoplasmic reticulum membrane)
   Genes: SAC1 [YKL212W]
   Note: NOTES: model.S(1281,1805) curated (PR #222)

93. PI 3-P phosphatase (1-16:0, 2-18:1), ER membrane
   H2O + 1-phosphatidyl-1D-myo-inositol 3-phosphate (1-16:0, 2-18:1) -> 2 H+ + phosphate + 1-phosphatidyl-1D-myo-inositol (1-16:0, 2-18:1)  (endoplasmic reticulum membrane)
   Genes: SAC1 [YKL212W]
   Note: NOTES: model.S(1281,1806) curated (PR #222)

94. PI 3-P phosphatase (1-16:1, 2-18:1), ER membrane
   H2O + 1-phosphatidyl-1D-myo-inositol 3-phosphate (1-16:1, 2-18:1) -> 2 H+ + phosphate + 1-phosphatidyl-1D-myo-inositol (1-16:1, 2-18:1)  (endoplasmic reticulum membrane)
   Genes: SAC1 [YKL212W]
   Note: NOTES: model.S(1281,1807) curated (PR #222)

95. PI 3-P phosphatase (1-18:0, 2-18:1), ER membrane
   H2O + 1-phosphatidyl-1D-myo-inositol 3-phosphate (1-18:0, 2-18:1) -> 2 H+ + phosphate + 1-phosphatidyl-1D-myo-inositol (1-18:0, 2-18:1)  (endoplasmic reticulum membrane)
   Genes: SAC1 [YKL212W]
   Note: NOTES: model.S(1281,1808) curated (PR #222)

96. PI 3-P phosphatase (1-18:1, 2-18:1), ER membrane
   H2O + 1-phosphatidyl-1D-myo-inositol 3-phosphate (1-18:1, 2-18:1) -> 2 H+ + phosphate + 1-phosphatidyl-1D-myo-inositol (1-18:1, 2-18:1)  (endoplasmic reticulum membrane)
   Genes: SAC1 [YKL212W]
   Note: NOTES: model.S(1281,1809) curated (PR #222)

97. PI 3-P phosphatase (1-16:0, 2-16:1), Golgi membrane
   H2O + 1-phosphatidyl-1D-myo-inositol 3-phosphate (1-16:0, 2-16:1) -> phosphate + 2 H+ + 1-phosphatidyl-1D-myo-inositol (1-16:0, 2-16:1)  (Golgi membrane)
   Genes: SAC1 [YKL212W]
   Note: NOTES: model.S(1640,1810) curated (PR #222)

98. phosphatidylinositol 4-kinase (1-16:0, 2-16:1), Golgi membrane
   H+ + 1-phosphatidyl-1D-myo-inositol (1-16:0, 2-16:1) + ATP -> ADP + 1-phosphatidyl-1D-myo-inositol 4-phosphate (1-16:0, 2-16:1)  (Golgi membrane)
   Genes: FRQ1 [YDR373W] and PIK1 [YNL267W]
   Note: NOTES: model.S(1640,1520) curated (PR #222)

99. PI 4-P phosphatase (1-16:0, 2-16:1), Golgi membrane
   H2O + 1-phosphatidyl-1D-myo-inositol 4-phosphate (1-16:0, 2-16:1) -> phosphate + 2 H+ + 1-phosphatidyl-1D-myo-inositol (1-16:0, 2-16:1)  (Golgi membrane)
   Genes: SAC1 [YKL212W]
   Note: NOTES: model.S(1640,1842) curated (PR #222)

100. PI 3-P phosphatase (1-16:1, 2-16:1), Golgi membrane
   H2O + 1-phosphatidyl-1D-myo-inositol 3-phosphate (1-16:1, 2-16:1) -> phosphate + 2 H+ + 1-phosphatidyl-1D-myo-inositol (1-16:1, 2-16:1)  (Golgi membrane)
   Genes: SAC1 [YKL212W]
   Note: NOTES: model.S(1640,1811) curated (PR #222)

101. phosphatidylinositol 4-kinase (1-16:1, 2-16:1), Golgi membrane
   H+ + ATP + 1-phosphatidyl-1D-myo-inositol (1-16:1, 2-16:1) -> ADP + 1-phosphatidyl-1D-myo-inositol 4-phosphate (1-16:1, 2-16:1)  (Golgi membrane)
   Genes: FRQ1 [YDR373W] and PIK1 [YNL267W]
   Note: NOTES: model.S(1640,1521) curated (PR #222)

102. PI 4-P phosphatase (1-16:1, 2-16:1), Golgi membrane
   H2O + 1-phosphatidyl-1D-myo-inositol 4-phosphate (1-16:1, 2-16:1) -> phosphate + 2 H+ + 1-phosphatidyl-1D-myo-inositol (1-16:1, 2-16:1)  (Golgi membrane)
   Genes: SAC1 [YKL212W]
   Note: NOTES: model.S(1640,1843) curated (PR #222)

103. PI 3-P phosphatase (1-18:0, 2-16:1), Golgi membrane
   H2O + 1-phosphatidyl-1D-myo-inositol 3-phosphate (1-18:0, 2-16:1) -> phosphate + 2 H+ + 1-phosphatidyl-1D-myo-inositol (1-18:0, 2-16:1)  (Golgi membrane)
   Genes: SAC1 [YKL212W]
   Note: NOTES: model.S(1640,1812) curated (PR #222)

104. phosphatidylinositol 4-kinase (1-18:0, 2-16:1), Golgi membrane
   H+ + ATP + 1-phosphatidyl-1D-myo-inositol (1-18:0, 2-16:1) -> ADP + 1-phosphatidyl-1D-myo-inositol 4-phosphate (1-18:0, 2-16:1)  (Golgi membrane)
   Genes: FRQ1 [YDR373W] and PIK1 [YNL267W]
   Note: NOTES: model.S(1640,1522) curated (PR #222)

105. PI 4-P phosphatase (1-18:0, 2-16:1), Golgi membrane
   H2O + 1-phosphatidyl-1D-myo-inositol 4-phosphate (1-18:0, 2-16:1) -> phosphate + 2 H+ + 1-phosphatidyl-1D-myo-inositol (1-18:0, 2-16:1)  (Golgi membrane)
   Genes: SAC1 [YKL212W]
   Note: NOTES: model.S(1640,1844) curated (PR #222)

106. PI 3-P phosphatase (1-18:1, 2-16:1), Golgi membrane
   H2O + 1-phosphatidyl-1D-myo-inositol 3-phosphate (1-18:1, 2-16:1) -> phosphate + 2 H+ + 1-phosphatidyl-1D-myo-inositol (1-18:1, 2-16:1)  (Golgi membrane)
   Genes: SAC1 [YKL212W]
   Note: NOTES: model.S(1640,1813) curated (PR #222)

107. phosphatidylinositol 4-kinase (1-18:1, 2-16:1), Golgi membrane
   H+ + ATP + 1-phosphatidyl-1D-myo-inositol (1-18:1, 2-16:1) -> ADP + 1-phosphatidyl-1D-myo-inositol 4-phosphate (1-18:1, 2-16:1)  (Golgi membrane)
   Genes: FRQ1 [YDR373W] and PIK1 [YNL267W]
   Note: NOTES: model.S(1640,1523) curated (PR #222)

108. PI 4-P phosphatase (1-18:1, 2-16:1), Golgi membrane
   H2O + 1-phosphatidyl-1D-myo-inositol 4-phosphate (1-18:1, 2-16:1) -> phosphate + 2 H+ + 1-phosphatidyl-1D-myo-inositol (1-18:1, 2-16:1)  (Golgi membrane)
   Genes: SAC1 [YKL212W]
   Note: NOTES: model.S(1640,1845) curated (PR #222)

109. PI 3-P phosphatase (1-16:0, 2-18:1), Golgi membrane
   H2O + 1-phosphatidyl-1D-myo-inositol 3-phosphate (1-16:0, 2-18:1) -> phosphate + 2 H+ + 1-phosphatidyl-1D-myo-inositol (1-16:0, 2-18:1)  (Golgi membrane)
   Genes: SAC1 [YKL212W]
   Note: NOTES: model.S(1640,1814) curated (PR #222)

110. phosphatidylinositol 4-kinase (1-16:0, 2-18:1), Golgi membrane
   H+ + ATP + 1-phosphatidyl-1D-myo-inositol (1-16:0, 2-18:1) -> ADP + 1-phosphatidyl-1D-myo-inositol 4-phosphate (1-16:0, 2-18:1)  (Golgi membrane)
   Genes: FRQ1 [YDR373W] and PIK1 [YNL267W]
   Note: NOTES: model.S(1640,1524) curated (PR #222)

111. PI 4-P phosphatase (1-16:0, 2-18:1), Golgi membrane
   H2O + 1-phosphatidyl-1D-myo-inositol 4-phosphate (1-16:0, 2-18:1) -> phosphate + 2 H+ + 1-phosphatidyl-1D-myo-inositol (1-16:0, 2-18:1)  (Golgi membrane)
   Genes: SAC1 [YKL212W]
   Note: NOTES: model.S(1640,1846) curated (PR #222)

112. PI 3-P phosphatase (1-16:1, 2-18:1), Golgi membrane
   H2O + 1-phosphatidyl-1D-myo-inositol 3-phosphate (1-16:1, 2-18:1) -> phosphate + 2 H+ + 1-phosphatidyl-1D-myo-inositol (1-16:1, 2-18:1)  (Golgi membrane)
   Genes: SAC1 [YKL212W]
   Note: NOTES: model.S(1640,1815) curated (PR #222)

113. phosphatidylinositol 4-kinase (1-16:1, 2-18:1), Golgi membrane
   H+ + ATP + 1-phosphatidyl-1D-myo-inositol (1-16:1, 2-18:1) -> ADP + 1-phosphatidyl-1D-myo-inositol 4-phosphate (1-16:1, 2-18:1)  (Golgi membrane)
   Genes: FRQ1 [YDR373W] and PIK1 [YNL267W]
   Note: NOTES: model.S(1640,1525) curated (PR #222)

114. PI 4-P phosphatase (1-16:1, 2-18:1), Golgi membrane
   H2O + 1-phosphatidyl-1D-myo-inositol 4-phosphate (1-16:1, 2-18:1) -> phosphate + 2 H+ + 1-phosphatidyl-1D-myo-inositol (1-16:1, 2-18:1)  (Golgi membrane)
   Genes: SAC1 [YKL212W]
   Note: NOTES: model.S(1640,1847) curated (PR #222)